Cardiolipin Biosynthesis CL(8:0/12:0/a-13:0/23:0) (SMP0227238)

Organism: Homo sapiens
Category: Metabolite Pathway / Metabolic

Description
Cardiolipin (CL) is an important component of the inner mitochondrial membrane where it constitutes about 20% of the total lipid composition. It is essential for the optimal function of numerous enzymes that are involved in mitochondrial energy metabolism (Wikipedia). Cardiolipin biosynthesis occurs mainly in the mitochondria, but there also exists an alternative synthesis route for CDP-diacylglycerol that takes place in the endoplasmic reticulum. This second route may supplement this pathway. All membrane-localized enzymes are coloured dark green in the image. First, dihydroxyacetone phosphate (or glycerone phosphate) from glycolysis is used by the cytosolic enzyme glycerol-3-phosphate dehydrogenase [NAD(+)] to synthesize sn-glycerol 3-phosphate. Second, the mitochondrial outer membrane enzyme glycerol-3-phosphate acyltransferase esterifies an acyl-group to the sn-1 position of sn-glycerol 3-phosphate to form 1-acyl-sn-glycerol 3-phosphate (lysophosphatidic acid or LPA). Third, the enzyme 1-acyl-sn-glycerol-3-phosphate acyltransferase converts LPA into phosphatidic acid (PA or 1,2-diacyl-sn-glycerol 3-phosphate) by esterifying an acyl-group to the sn-2 position of the glycerol backbone. PA is then transferred to the inner mitochondrial membrane to continue cardiolipin synthesis. Fourth, magnesium-dependent phosphatidate cytidylyltransferase catalyzes the conversion of PA into CDP-diacylglycerol. Fifth, CDP-diacylglycerol--glycerol-3-phosphate 3-phosphatidyltransferase synthesizes phosphatidylglycerophosphate (PGP). Sixth, phosphatidylglycerophosphatase and protein-tyrosine phosphatase dephosphorylates PGP to form phosphatidylglycerol (PG). Last, cardiolipin synthase catalyzes the synthesis of cardiolipin by transferring a phosphatidyl group from a second CDP-diacylglycerol to PG. It requires a divalent metal cation cofactor.

Proteins
Glycerol-3-phosphate dehydrogenase [NAD(+)], cytoplasmic (GPD1, P21695); 1-Acyl-sn-glycerol-3-phosphate acyltransferase epsilon (AGPAT5, Q9NUQ2); Phosphatidate cytidylyltransferase 2 (CDS2, O95674); CDP-diacylglycerol--glycerol-3-phosphate 3-phosphatidyltransferase, mitochondrial (PGS1, Q32NB8); Phosphatidylglycerophosphatase and protein-tyrosine phosphatase 1 (PTPMT1, Q8WUK0); Cardiolipin synthase (CRLS1, Q9UJA2)

Metabolites
Cytidine monophosphate; Cytidine triphosphate; Dihydroxyacetone phosphate; Glycerol 3-phosphate; Lauroyl-CoA; LysoPA(8:0/0:0); NAD; NADH; Octanoyl-CoA; PA(8:0/12:0); PG(16:0/16:0)

Reactions among these elements
1. Dihydroxyacetone phosphate + NADH => Glycerol 3-phosphate + NAD; enzyme: Glycerol-3-phosphate dehydrogenase [NAD(+)], cytoplasmic (GPD1)
2. Octanoyl-CoA + Glycerol 3-phosphate => Coenzyme A + LysoPA(8:0/0:0); enzyme: Glycerol-3-phosphate acyltransferase (GPAM)
3. LysoPA(8:0/0:0) + Lauroyl-CoA => Coenzyme A + PA(8:0/12:0); enzyme: 1-Acyl-sn-glycerol-3-phosphate acyltransferase epsilon

References
PMID 16678169, PMID 21173190, PMID 22409430, PMID 18238778, PMID 24549054, PMID 7772607, PMID 14702039, PMID 17974005